Pyruvate metabolism in Campylobacter jejuni subsp. jejuni NCTC 11168 = ATCC 700819
Subsystem of KBase model GCF_000009085.1, a genome-scale metabolic model of Campylobacter jejuni subsp. jejuni NCTC 11168 = ATCC 700819. It holds 5 reactions and 4 genes.
The model file names no subsystems; reactions are grouped by the subsystem or pathway that their identifiers have in BiGG, VMH, KEGG or MetaCyc, so a group may be only a fragment of its pathway.

1. (S)-Lactate:ferricytochrome-c 2-oxidoreductase, EC 1.1.2.3
   2 Cytochrome c3+ + L-Lactate ⇌ Pyruvate + 2 H+ + 2 Cytochrome c2+  (cytosol)
   Genes: ldh

2. ATP:pyruvate,water phosphotransferase, EC 2.7.9.2
   H2O + ATP + Pyruvate → Phosphate + AMP + Phosphoenolpyruvate + 3 H+  (cytosol)
   Genes: Cj1418c

3. acetyl-CoA:glyoxylate C-acetyltransferase (thioester-hydrolysing, carboxymethyl-forming), EC 2.3.3.9, 4.1.3.2
   H2O + Acetyl-CoA + Glyoxalate → CoA + H+ + L-Malate  (cytosol)

4. (S)-Malate:(acceptor) oxidoreductase, EC 1.1.5.4
   FAD + H+ + L-Malate ⇌ Oxaloacetate + FADH2  (cytosol)
   Genes: mqo

5. (S)-Malate:NADP+ oxidoreductase(oxaloacetate-decarboxylating), EC 1.1.1.40
   NADP + L-Malate → NADPH + CO2 + Pyruvate  (cytosol)
   Genes: Cj1287c

Genes: mqo, Cj1418c, ldh, Cj1287c